Phosphatidylcholine Biosynthesis PC(20:3(8Z,11Z,14Z)/20:4(8Z,11Z,14Z,17Z)) (SMP0070328, PW071344)

Organism: Mus musculus
Category: Metabolic
Propagated by homology from PW015568

Description
Phosphatidylcholines (PC) are a class of phospholipids that incorporate a phosphocholine headgroup into a diacylglycerol backbone. They are the most abundant phospholipid in eukaryotic cell membranes and has both structural and signalling roles. In eukaryotes, there exist two phosphatidylcholine biosynthesis pathways: the Kennedy pathway and the methylation pathway. The Kennedy pathway begins with the direct phosphorylation of free choline into phosphocholine followed by conversion into CDP-choline and subsequently phosphatidylcholine. It is the major synthesis route in animals. The methylation pathway involves the 3 successive methylations of phosphatidylethanolamine to form phosphatidylcholine. The first reaction of the Kennedy pathway involves the cytosol-localized enzyme choline/ethanolamine kinase catalyzing the conversion of choline into phosphocholine. Second, choline-phosphate cytidylyltransferase, localized to the endoplasmic reticulum membrane, catalyzes the conversion of phosphocholine to CDP-choline. Last, choline/ethanolaminephosphotransferase catalyzes phosphatidylcholine biosynthesis from CDP-choline. It requires either magnesium or manganese ions as cofactors. A parallel Kennedy pathway forms phosphatidylethanolamine from ethanolamine - the only difference being a different enzyme, ethanolamine-phosphate cytidylyltransferase, catalyzing the second step. Phosphatidylethanolamine is also synthesized from phosphatidylserine in the mitochondrial membrane by phosphatidylserine decarboxylase. Phosphatidylethanolamine funnels into the methylation pathway in which phosphatidylethanolamine N-methyltransferase (PEMT) then catalyzes three sequential N-methylation steps to convert phosphatidylethanolamine to phosphatidylcholine. PEMT uses S-adenosyl-L-methionine as a methyl donor.

Reactions
1. PS(20:3(8Z,11Z,14Z)/20:4(8Z,11Z,14Z,17Z)) => Carbon dioxide + PE(20:3(8Z,11Z,14Z)/20:4(8Z,11Z,14Z,17Z)); catalyst: Phosphatidylserine decarboxylase proenzyme, mitochondrial (Pisd)
2. Transport: PE(20:3(8Z,11Z,14Z)/20:4(8Z,11Z,14Z,17Z)) [Mitochondrial Inner Membrane] => PE(20:3(8Z,11Z,14Z)/20:4(8Z,11Z,14Z,17Z)) [Mitochondrial membrane]
3. Transport: PE(20:3(8Z,11Z,14Z)/20:4(8Z,11Z,14Z,17Z)) [Endoplasmic Reticulum Membrane] => PE(20:3(8Z,11Z,14Z)/20:4(8Z,11Z,14Z,17Z)) [Mitochondrial membrane]
4. PE(20:3(8Z,11Z,14Z)/20:4(8Z,11Z,14Z,17Z)) + S-Adenosylmethionine => S-Adenosylhomocysteine + PE-NMe(20:3(8Z,11Z,14Z)/20:4(8Z,11Z,14Z,17Z)); catalyst: Phosphatidylethanolamine N-methyltransferase (Pemt)
5. PE-NMe(20:3(8Z,11Z,14Z)/20:4(8Z,11Z,14Z,17Z)) + S-Adenosylmethionine => S-Adenosylhomocysteine + PE-NMe2(20:3(8Z,11Z,14Z)/20:4(8Z,11Z,14Z,17Z)); catalyst: Phosphatidylethanolamine N-methyltransferase (Pemt); EC 2.1.1.71
6. PE-NMe2(20:3(8Z,11Z,14Z)/20:4(8Z,11Z,14Z,17Z)) + S-Adenosylmethionine => S-Adenosylhomocysteine + PC(20:3(8Z,11Z,14Z)/20:4(8Z,11Z,14Z,17Z)); catalyst: Phosphatidylethanolamine N-methyltransferase (Pemt); EC 2.1.1.71
7. Transport: PC(20:3(8Z,11Z,14Z)/20:4(8Z,11Z,14Z,17Z)) [Endoplasmic Reticulum Membrane] => PC(20:3(8Z,11Z,14Z)/20:4(8Z,11Z,14Z,17Z)) [Mitochondrial membrane]
8. Ethanolamine + Adenosine triphosphate => Adenosine diphosphate + Hydrogen Ion + O-Phosphoethanolamine; catalyst: Choline kinase alpha (Chka); EC 2.7.1.82
9. Cytidine triphosphate + O-Phosphoethanolamine => CDP-Ethanolamine + Pyrophosphate; catalyst: Ethanolamine-phosphate cytidylyltransferase (Pcyt2); EC 2.7.7.14
10. DG(20:3(8Z,11Z,14Z)/20:4(8Z,11Z,14Z,17Z)/0:0) + CDP-Ethanolamine => Cytidine monophosphate + PE(20:3(8Z,11Z,14Z)/20:4(8Z,11Z,14Z,17Z)); catalyst: Choline/ethanolaminephosphotransferase 1 (Cept1)
11. Choline + Adenosine triphosphate => Adenosine diphosphate + Phosphorylcholine; catalyst: Choline kinase alpha (Chka)
12. Cytidine triphosphate + Phosphorylcholine => CDP-Choline + Pyrophosphate; catalyst: Choline-phosphate cytidylyltransferase A (Pcyt1a); EC 2.7.7.15
13. DG(20:3(8Z,11Z,14Z)/20:4(8Z,11Z,14Z,17Z)/0:0) + CDP-Choline => Cytidine monophosphate + Hydrogen Ion + PC(20:3(8Z,11Z,14Z)/20:4(8Z,11Z,14Z,17Z)); catalyst: Choline/ethanolaminephosphotransferase 1 (Cept1)

Proteins
Choline-phosphate cytidylyltransferase A (Pcyt1a, P49586); Ethanolamine-phosphate cytidylyltransferase (Pcyt2, Q922E4); Choline kinase alpha (Chka, O54804); Choline/ethanolaminephosphotransferase 1 (Cept1, Q8BGS7); Phosphatidylethanolamine N-methyltransferase (Pemt, Q61907); Phosphatidylserine decarboxylase proenzyme, mitochondrial (Pisd, Q8BSF4)

Metabolites
Adenosine diphosphate; Adenosine triphosphate; CDP-Choline; CDP-Ethanolamine; Carbon dioxide; Choline; Cytidine monophosphate; Cytidine triphosphate; DG(20:3(8Z,11Z,14Z)/20:4(8Z,11Z,14Z,17Z)/0:0); Ethanolamine; Hydrogen Ion; O-Phosphoethanolamine; PC(20:3(8Z,11Z,14Z)/20:4(8Z,11Z,14Z,17Z)); PE(20:3(8Z,11Z,14Z)/20:4(8Z,11Z,14Z,17Z)); PE-NMe(20:3(8Z,11Z,14Z)/20:4(8Z,11Z,14Z,17Z)); PE-NMe2(20:3(8Z,11Z,14Z)/20:4(8Z,11Z,14Z,17Z)); PS(20:3(8Z,11Z,14Z)/20:4(8Z,11Z,14Z,17Z)); Phosphorylcholine; Pyrophosphate; S-Adenosylhomocysteine; S-Adenosylmethionine